One subsystem of AGORA2 Faecalibacterium cf ERR1022328, a genome-scale metabolic model of Faecalibacterium cf ERR1022328, version 2.01: 5 reactions and 4 genes.

1. L,L-diaminopimelate aminotransferase, EC 2.6.1.83
   LL-2,6-Diaminoheptanedioate + 2-Oxoglutarate <=> L-glutamate + H2O + H+ + 2,3,4,5-Tetrahydrodipicolinate  (cytosol)
   Genes: ERR1022328.contigs.RAST.CDS.2729

2. diaminopimelate epimerase, EC 5.1.1.7
   LL-2,6-Diaminoheptanedioate <=> meso-2,6-Diaminoheptanedioate  (cytosol)
   Genes: ERR1022328.contigs.RAST.CDS.2730

3. diaminopimelate decarboxylase, EC 4.1.1.20
   meso-2,6-Diaminoheptanedioate + H+ => CO2 + L-lysine  (cytosol)
   Genes: ERR1022328.contigs.RAST.CDS.1651

4. lysine decarboxylase, EC 4.1.1.18
   H+ + L-lysine => 1,5-Diaminopentane + CO2  (cytosol)
   Genes: ERR1022328.contigs.RAST.CDS.290

5. L-2-Amino-6-oxopimelate conversion to 2,3,4,5-Tetrahydrodipicolinate (spontaneous)
   L-2-Amino-6-oxopimelate => H2O + H+ + 2,3,4,5-Tetrahydrodipicolinate  (cytosol)

Subsystem: Lysine metabolism